Fatty acid synthesis in Clostridium spiroforme DSM 1552
Subsystem of AGORA 1.03 Clostridium spiroforme DSM 1552, a genome-scale metabolic model of Clostridium spiroforme DSM 1552. It holds 80 reactions and 5 genes.

reaction | equation | compartment | EC | gene rule | PMID
3-oxoacyl-[acyl-carrier-protein] synthase (n-C10:0) | proton + Malonyl-[acyl-carrier protein] + Octanoyl-ACP (n-C8:0ACP) => 3-Oxodecanoyl-[acyl-carrier protein] + acyl carrier protein + carbon dioxide | cytosol | 2.3.1.86 | 428126.7.peg.1948 and 428126.7.peg.1953 | -
3-oxoacyl-[acyl-carrier-protein] reductase (n-C10:0) | 3-Oxodecanoyl-[acyl-carrier protein] + proton + Nicotinamide adenine dinucleotide phosphate - reduced <=> (R)-3-Hydroxydecanoyl-[acyl-carrier protein] + Nicotinamide adenine dinucleotide phosphate | cytosol | 1.1.1.100, 2.3.1.-, 2.3.1.85 | 428126.7.peg.1388 or 428126.7.peg.1949 | -
3-hydroxyacyl-[acyl-carrier-protein] dehydratase (n-C10:0) | (R)-3-Hydroxydecanoyl-[acyl-carrier protein] => Water + trans-Dec-2-enoyl-[acyl-carrier protein] | cytosol | 2.3.1.-, 2.3.1.85, 2.3.1.86 | 428126.7.peg.1947 | -
acyl-[acyl-carrier-protein] synthetase  (n-C12:0) | acyl carrier protein + ATP + laurate => AMP + Dodecanoyl-ACP (n-C12:0ACP) + Diphosphate | cytosol | 6.2.1. | - | -
3-oxoacyl-[acyl-carrier-protein] synthase (n-C14:0) | Dodecanoyl-ACP (n-C12:0ACP) + proton + Malonyl-[acyl-carrier protein] => 3-Oxotetradecanoyl-[acyl-carrier protein] + acyl carrier protein + carbon dioxide | cytosol | 2.3.1.86 | 428126.7.peg.1948 and 428126.7.peg.1953 | -
3-oxoacyl-[acyl-carrier-protein] reductase (n-C14:0) | 3-Oxotetradecanoyl-[acyl-carrier protein] + proton + Nicotinamide adenine dinucleotide phosphate - reduced <=> (R)-3-Hydroxytetradecanoyl-[acyl-carrier protein] + Nicotinamide adenine dinucleotide phosphate | cytosol | 1.1.1.100, 2.3.1.-, 2.3.1.85 | 428126.7.peg.1388 or 428126.7.peg.1949 | -
3-hydroxyacyl-[acyl-carrier-protein] dehydratase (n-C14:0) | (R)-3-Hydroxytetradecanoyl-[acyl-carrier protein] => Water + trans-Tetradec-2-enoyl-[acyl-carrier protein] | cytosol | 2.3.1.-, 2.3.1.85, 2.3.1.86 | 428126.7.peg.1947 | -
10-methyl-undecanoyl-ACPmalonyl-[acyl-carrier-protein] C-acyltransferase (decarboxylating) | 10-methyl-undecanoyl-ACP + proton + Malonyl-[acyl-carrier protein] => 12-methyl-3-oxo-tridecanoyl-ACP + acyl carrier protein + carbon dioxide | cytosol | - | 428126.7.peg.1948 and 428126.7.peg.1953 | -
12-methyl-3-oxo-tridecanoyl-ACPNADP+ oxidoreductase | 12-methyl-3-oxo-tridecanoyl-ACP + proton + Nicotinamide adenine dinucleotide phosphate - reduced <=> 12-methyl-3-hydroxy-tridecanoyl-ACP + Nicotinamide adenine dinucleotide phosphate | cytosol | - | 428126.7.peg.1388 or 428126.7.peg.1949 | -
12-methyl-3-hydroxy-tridecanoyl-ACP hydro-lyase | 12-methyl-3-hydroxy-tridecanoyl-ACP => 12-methyl-trans-tridec-2-enoyl-ACP + Water | cytosol | - | 428126.7.peg.1947 | -
10-methyl-dodecanoyl-ACPmalonyl-[acyl-carrier-protein] C-acyltransferase (decarboxylating) | 10-methyl-dodecanoyl-ACP + proton + Malonyl-[acyl-carrier protein] => 12-methyl-3-oxo-tetra-decanoyl-ACP + acyl carrier protein + carbon dioxide | cytosol | - | 428126.7.peg.1948 and 428126.7.peg.1953 | -
12-methyl-3-oxo-tetra-decanoyl-ACPNADP+ oxidoreductase | 12-methyl-3-oxo-tetra-decanoyl-ACP + proton + Nicotinamide adenine dinucleotide phosphate - reduced <=> 12-methyl-3-hydroxy-tetra-decanoyl-ACP + Nicotinamide adenine dinucleotide phosphate | cytosol | - | 428126.7.peg.1388 or 428126.7.peg.1949 | -
12-methyl-3-hydroxy-tetra-decanoyl-ACP hydro-lyase | 12-methyl-3-hydroxy-tetra-decanoyl-ACP => 12-methyl-trans-tetra-dec-2-enoyl-ACP + Water | cytosol | - | 428126.7.peg.1947 | -
11-methyl-dodecanoyl-ACPmalonyl-[acyl-carrier-protein] C-acyltransferase (decarboxylating) | 11-methyl-dodecanoyl-ACP + proton + Malonyl-[acyl-carrier protein] => 13-methyl-3-oxo-tetra-decanoyl-ACP + acyl carrier protein + carbon dioxide | cytosol | - | 428126.7.peg.1948 and 428126.7.peg.1953 | -
13-methyl-3-oxo-tetra-decanoyl-ACPNADP+ oxidoreductase | 13-methyl-3-oxo-tetra-decanoyl-ACP + proton + Nicotinamide adenine dinucleotide phosphate - reduced <=> 13-methyl-3-hydroxy-tetra-decanoyl-ACP + Nicotinamide adenine dinucleotide phosphate | cytosol | - | 428126.7.peg.1388 or 428126.7.peg.1949 | -
13-methyl-3-hydroxy-tetra-decanoyl-ACP hydro-lyase | 13-methyl-3-hydroxy-tetra-decanoyl-ACP => 13-methyl-trans-tetra-dec-2-enoyl-ACP + Water | cytosol | - | 428126.7.peg.1947 | -
3-oxoacyl-[acyl-carrier-protein] synthase (n-C12:0) | Decanoyl-ACP (n-C10:0ACP) + proton + Malonyl-[acyl-carrier protein] => 3-Oxododecanoyl-[acyl-carrier protein] + acyl carrier protein + carbon dioxide | cytosol | 2.3.1.86 | 428126.7.peg.1948 and 428126.7.peg.1953 | -
3-oxoacyl-[acyl-carrier-protein] reductase (n-C12:0) | 3-Oxododecanoyl-[acyl-carrier protein] + proton + Nicotinamide adenine dinucleotide phosphate - reduced <=> (R)-3-Hydroxydodecanoyl-[acyl-carrier protein] + Nicotinamide adenine dinucleotide phosphate | cytosol | 1.1.1.100, 2.3.1.-, 2.3.1.85 | 428126.7.peg.1388 or 428126.7.peg.1949 | -
3-hydroxyacyl-[acyl-carrier-protein] dehydratase (n-C12:0) | (R)-3-Hydroxydodecanoyl-[acyl-carrier protein] => Water + trans-Dodec-2-enoyl-[acyl-carrier protein] | cytosol | 2.3.1.-, 2.3.1.85, 2.3.1.86 | 428126.7.peg.1947 | -
12-methyl-tridecanoyl-ACPmalonyl-[acyl-carrier-protein] C-acyltransferase (decarboxylating) | 12-methyl-tridecanoyl-ACP + proton + Malonyl-[acyl-carrier protein] => 14-methyl-3-oxo-pentadecanoyl-ACP + acyl carrier protein + carbon dioxide | cytosol | - | 428126.7.peg.1948 and 428126.7.peg.1953 | -
14-methyl-3-oxo-pentadecanoyl-ACPNADP+ oxidoreductase | 14-methyl-3-oxo-pentadecanoyl-ACP + proton + Nicotinamide adenine dinucleotide phosphate - reduced <=> 14-methyl-3-hydroxy-pentadecanoyl-ACP + Nicotinamide adenine dinucleotide phosphate | cytosol | - | 428126.7.peg.1388 or 428126.7.peg.1949 | -
14-methyl-3-hydroxy-pentadecanoyl-ACP hydro-lyase | 14-methyl-3-hydroxy-pentadecanoyl-ACP => 14-methyl-trans-pentadec-2-enoyl-ACP + Water | cytosol | - | 428126.7.peg.1947 | -
12-methyl-tetra-decanoyl-ACPmalonyl-[acyl-carrier-protein] C-acyltransferase (decarboxylating) | 12-methyl-tetra-decanoyl-ACP + proton + Malonyl-[acyl-carrier protein] => 14-methyl-3-oxo-hexa-decanoyl-ACP + acyl carrier protein + carbon dioxide | cytosol | - | 428126.7.peg.1948 and 428126.7.peg.1953 | -
14-methyl-3-oxo-hexa-decanoyl-ACPNADP+ oxidoreductase | 14-methyl-3-oxo-hexa-decanoyl-ACP + proton + Nicotinamide adenine dinucleotide phosphate - reduced <=> 14-methyl-3-hydroxy-hexa-decanoyl-ACP + Nicotinamide adenine dinucleotide phosphate | cytosol | - | 428126.7.peg.1388 or 428126.7.peg.1949 | -
14-methyl-3-hydroxy-hexa-decanoyl-ACP hydro-lyase | 14-methyl-3-hydroxy-hexa-decanoyl-ACP => 14-methyl-trans-hexa-dec-2-enoyl-ACP + Water | cytosol | - | 428126.7.peg.1947 | -
13-methyl-tetra-decanoyl-ACPmalonyl-[acyl-carrier-protein] C-acyltransferase (decarboxylating) | 13-methyl-tetra-decanoyl-ACP + proton + Malonyl-[acyl-carrier protein] => 15-methyl-3-oxo-hexa-decanoyl-ACP + acyl carrier protein + carbon dioxide | cytosol | - | 428126.7.peg.1948 and 428126.7.peg.1953 | -
15-methyl-3-oxo-hexa-decanoyl-ACPNADP+ oxidoreductase | 15-methyl-3-oxo-hexa-decanoyl-ACP + proton + Nicotinamide adenine dinucleotide phosphate - reduced <=> 15-methyl-3-hydroxy-hexa-decanoyl-ACP + Nicotinamide adenine dinucleotide phosphate | cytosol | - | 428126.7.peg.1388 or 428126.7.peg.1949 | -
15-methyl-3-hydroxy-hexa-decanoyl-ACP hydro-lyase | 15-methyl-3-hydroxy-hexa-decanoyl-ACP => 15-methyl-trans-hexa-dec-2-enoyl-ACP + Water | cytosol | - | 428126.7.peg.1947 | -
3-oxoacyl-[acyl-carrier-protein] synthase (n-C16:0) | proton + Malonyl-[acyl-carrier protein] + Myristoyl-ACP (n-C14:0ACP) => 3-Oxohexadecanoyl-[acyl-carrier protein] + acyl carrier protein + carbon dioxide | cytosol | 2.3.1.86 | 428126.7.peg.1948 and 428126.7.peg.1953 | -
3-oxoacyl-[acyl-carrier-protein] reductase (n-C16:0) | 3-Oxohexadecanoyl-[acyl-carrier protein] + proton + Nicotinamide adenine dinucleotide phosphate - reduced <=> R-3-hydroxypalmitoyl-[acyl-carrier protein] + Nicotinamide adenine dinucleotide phosphate | cytosol | 1.1.1.100, 2.3.1.-, 2.3.1.85 | 428126.7.peg.1388 or 428126.7.peg.1949 | -
3-hydroxyacyl-[acyl-carrier-protein] dehydratase (n-C16:0) | R-3-hydroxypalmitoyl-[acyl-carrier protein] => Water + trans-Hexadec-2-enoyl-[acyl-carrier protein] | cytosol | 2.3.1.-, 2.3.1.85, 2.3.1.86 | 428126.7.peg.1947 | -
3-oxoacyl-[acyl-carrier-protein] synthase (n-C18:0) | proton + Malonyl-[acyl-carrier protein] + Palmitoyl-ACP (n-C16:0ACP) => 3-Oxooctadecanoyl-[acyl-carrier protein] + acyl carrier protein + carbon dioxide | cytosol | 2.3.1.41 | 428126.7.peg.1948 and 428126.7.peg.1953 | -
3-oxoacyl-[acyl-carrier-protein] reductase (n-C18:0) | 3-Oxooctadecanoyl-[acyl-carrier protein] + proton + Nicotinamide adenine dinucleotide phosphate - reduced <=> (R)-3-Hydroxyoctadecanoyl-[acyl-carrier protein] + Nicotinamide adenine dinucleotide phosphate | cytosol | 1.1.1.100 | 428126.7.peg.1388 or 428126.7.peg.1949 | -
3-hydroxyacyl-[acyl-carrier-protein] dehydratase (n-C18:0) | (R)-3-Hydroxyoctadecanoyl-[acyl-carrier protein] => Water + trans-octadec-2-enoyl-[acyl-carrier protein] | cytosol | 2.3.1.-, 4.2.1.-, 4.2.1.61 | 428126.7.peg.1947 | -
2-methylpropionyl-ACPmalonyl-[acyl-carrier-protein] C-acyltransferase (decarboxylating) | 2-methylpropionyl-ACP,isobutyryl-ACP + proton + Malonyl-[acyl-carrier protein] => 4-methyl-3-oxo-pentanoyl-ACP + acyl carrier protein + carbon dioxide | cytosol | - | 428126.7.peg.1948 and 428126.7.peg.1953 | -
4-methyl-3-oxo-pentanoyl-ACPNADP+ oxidoreductase | 4-methyl-3-oxo-pentanoyl-ACP + proton + Nicotinamide adenine dinucleotide phosphate - reduced <=> 4-methyl-3-hydroxy-pentanoyl-ACP + Nicotinamide adenine dinucleotide phosphate | cytosol | - | 428126.7.peg.1388 or 428126.7.peg.1949 | -
4-methyl-3-hydroxy-pentanoyl-ACP hydro-lyase | 4-methyl-3-hydroxy-pentanoyl-ACP => 4-methyl-trans-pent-2-enoyl-ACP + Water | cytosol | - | 428126.7.peg.1947 | -
3-methylbutanoyl-ACPmalonyl-[acyl-carrier-protein] C-acyltransferase (decarboxylating) | 3-methylbutanoyl-ACP,isovaleryl-ACP + proton + Malonyl-[acyl-carrier protein] => 5-methyl-3-oxo-hexanoyl-ACP + acyl carrier protein + carbon dioxide | cytosol | - | 428126.7.peg.1948 and 428126.7.peg.1953 | -
5-methyl-3-oxo-hexanoyl-ACPNADP+ oxidoreductase | 5-methyl-3-oxo-hexanoyl-ACP + proton + Nicotinamide adenine dinucleotide phosphate - reduced <=> 5-methyl-3-hydroxy-hexanoyl-ACP + Nicotinamide adenine dinucleotide phosphate | cytosol | - | 428126.7.peg.1388 or 428126.7.peg.1949 | -
5-methyl-3-hydroxy-hexanoyl-ACP hydro-lyase | 5-methyl-3-hydroxy-hexanoyl-ACP => 5-methyl-trans-hex-2-enoyl-ACP + Water | cytosol | - | 428126.7.peg.1947 | -
4-methyl-3-oxo-hexanoyl-ACPmalonyl-[acyl-carrier-protein] C-acyltransferase (decarboxylating) | 2-methylbutanoyl-ACP,2-methylbutyryl-ACP + proton + Malonyl-[acyl-carrier protein] => 4-methyl-3-oxo-hexanoyl-ACP + acyl carrier protein + carbon dioxide | cytosol | - | 428126.7.peg.1948 and 428126.7.peg.1953 | -
4-methyl-3-oxo-hexanoyl-ACPNADP+ oxidoreductase | 4-methyl-3-oxo-hexanoyl-ACP + proton + Nicotinamide adenine dinucleotide phosphate - reduced <=> 4-methyl-3-hydroxy-hexanoyl-ACP + Nicotinamide adenine dinucleotide phosphate | cytosol | - | 428126.7.peg.1388 or 428126.7.peg.1949 | -
4-methyl-3-hydroxy-hexanoyl-ACP hydro-lyase | 4-methyl-3-hydroxy-hexanoyl-ACP => 4-methyl-trans-hex-2-enoyl-ACP + Water | cytosol | - | 428126.7.peg.1947 | -
4-methyl-pentanoyl-ACPmalonyl-[acyl-carrier-protein] C-acyltransferase (decarboxylating) | 4-methyl-pentanoyl-ACP + proton + Malonyl-[acyl-carrier protein] => 6-methyl-3-oxo-heptanoyl-ACP + acyl carrier protein + carbon dioxide | cytosol | - | 428126.7.peg.1948 and 428126.7.peg.1953 | -
6-methyl-3-oxo-heptanoyl-ACPNADP+ oxidoreductase | 6-methyl-3-oxo-heptanoyl-ACP + proton + Nicotinamide adenine dinucleotide phosphate - reduced <=> 6-methyl-3-hydroxy-heptanoyl-ACP + Nicotinamide adenine dinucleotide phosphate | cytosol | - | 428126.7.peg.1388 or 428126.7.peg.1949 | -
6-methyl-3-hydroxy-heptanoyl-ACP hydro-lyase | 6-methyl-3-hydroxy-heptanoyl-ACP => 6-methyl-trans-hept-2-enoyl-ACP + Water | cytosol | - | 428126.7.peg.1947 | -
4-methyl-hexanoyl-ACPmalonyl-[acyl-carrier-protein] C-acyltransferase (decarboxylating) | 4-methyl-hexanoyl-ACP + proton + Malonyl-[acyl-carrier protein] => 6-methyl-3-oxo-octanoyl-ACP + acyl carrier protein + carbon dioxide | cytosol | - | 428126.7.peg.1948 and 428126.7.peg.1953 | -
6-methyl-3-oxo-octanoyl-ACPNADP+ oxidoreductase | 6-methyl-3-oxo-octanoyl-ACP + proton + Nicotinamide adenine dinucleotide phosphate - reduced <=> 6-methyl-3-hydroxy-octanoyl-ACP + Nicotinamide adenine dinucleotide phosphate | cytosol | - | 428126.7.peg.1388 or 428126.7.peg.1949 | -
6-methyl-3-hydroxy-octanoyl-ACP hydro-lyase | 6-methyl-3-hydroxy-octanoyl-ACP => 6-methyl-trans-oct-2-enoyl-ACP + Water | cytosol | - | 428126.7.peg.1947 | -
5-methyl-hexanoyl-ACPmalonyl-[acyl-carrier-protein] C-acyltransferase (decarboxylating) | 5-methyl-hexanoyl-ACP + proton + Malonyl-[acyl-carrier protein] => 7-methyl-3-oxo-octanoyl-ACP + acyl carrier protein + carbon dioxide | cytosol | - | 428126.7.peg.1948 and 428126.7.peg.1953 | -
7-methyl-3-oxo-octanoyl-ACPNADP+ oxidoreductase | 7-methyl-3-oxo-octanoyl-ACP + proton + Nicotinamide adenine dinucleotide phosphate - reduced <=> 7-methyl-3-hydroxy-octanoyl-ACP + Nicotinamide adenine dinucleotide phosphate | cytosol | - | 428126.7.peg.1388 or 428126.7.peg.1949 | -
7-methyl-3-hydroxy-octanoyl-ACP hydro-lyase | 7-methyl-3-hydroxy-octanoyl-ACP => 7-methyl-trans-oct-2-enoyl-ACP + Water | cytosol | - | 428126.7.peg.1947 | -
3-oxoacyl-[acyl-carrier-protein] synthase (n-C6:0) | Butyryl-ACP (n-C4:0ACP) + proton + Malonyl-[acyl-carrier protein] => 3-Oxohexanoyl-[acyl-carrier protein] + acyl carrier protein + carbon dioxide | cytosol | 2.3.1.86 | 428126.7.peg.1948 and 428126.7.peg.1953 | -
3-oxoacyl-[acyl-carrier-protein] reductase (n-C6:0) | 3-Oxohexanoyl-[acyl-carrier protein] + proton + Nicotinamide adenine dinucleotide phosphate - reduced <=> (R)-3-Hydroxyhexanoyl-[acyl-carrier protein] + Nicotinamide adenine dinucleotide phosphate | cytosol | 1.1.1.100, 2.3.1.-, 2.3.1.85 | 428126.7.peg.1388 or 428126.7.peg.1949 | -
3-hydroxyacyl-[acyl-carrier-protein] dehydratase (n-C6:0) | (R)-3-Hydroxyhexanoyl-[acyl-carrier protein] => Water + trans-Hex-2-enoyl-[acyl-carrier protein] | cytosol | 2.3.1.-, 2.3.1.85, 2.3.1.86 | 428126.7.peg.1947 | -
6-methyl-heptanoyl-ACPmalonyl-[acyl-carrier-protein] C-acyltransferase (decarboxylating) | 6-methyl-heptanoyl-ACP + proton + Malonyl-[acyl-carrier protein] => 8-methyl-3-oxo-nonanoyl-ACP + acyl carrier protein + carbon dioxide | cytosol | - | 428126.7.peg.1948 and 428126.7.peg.1953 | -
8-methyl-3-oxo-nonanoyl-ACPNADP+ oxidoreductase | 8-methyl-3-oxo-nonanoyl-ACP + proton + Nicotinamide adenine dinucleotide phosphate - reduced <=> 8-methyl-3-hydroxy-nonanoyl-ACP + Nicotinamide adenine dinucleotide phosphate | cytosol | - | 428126.7.peg.1388 or 428126.7.peg.1949 | -
8-methyl-3-hydroxy-nonanoyl-ACP hydro-lyase | 8-methyl-3-hydroxy-nonanoyl-ACP => 8-methyl-trans-non-2-enoyl-ACP + Water | cytosol | - | 428126.7.peg.1947 | -
6-methyl-octanoyl-ACPmalonyl-[acyl-carrier-protein] C-acyltransferase (decarboxylating) | 6-methyl-octanoyl-ACP + proton + Malonyl-[acyl-carrier protein] => 8-methyl-3-oxo-decanoyl-ACP + acyl carrier protein + carbon dioxide | cytosol | - | 428126.7.peg.1948 and 428126.7.peg.1953 | -
8-methyl-3-oxo-decanoyl-ACPNADP+ oxidoreductase | 8-methyl-3-oxo-decanoyl-ACP + proton + Nicotinamide adenine dinucleotide phosphate - reduced <=> 8-methyl-3-hydroxy-decanoyl-ACP + Nicotinamide adenine dinucleotide phosphate | cytosol | - | 428126.7.peg.1388 or 428126.7.peg.1949 | -
8-methyl-3-hydroxy-decanoyl-ACP hydro-lyase | 8-methyl-3-hydroxy-decanoyl-ACP => 8-methyl-trans-dec-2-enoyl-ACP + Water | cytosol | - | 428126.7.peg.1947 | -
7-methyl-octanoyl-ACPmalonyl-[acyl-carrier-protein] C-acyltransferase (decarboxylating) | 7-methyl-octanoyl-ACP + proton + Malonyl-[acyl-carrier protein] => 9-methyl-3-oxo-decanoyl-ACP + acyl carrier protein + carbon dioxide | cytosol | - | 428126.7.peg.1948 and 428126.7.peg.1953 | -
9-methyl-3-oxo-decanoyl-ACPNADP+ oxidoreductase | 9-methyl-3-oxo-decanoyl-ACP + proton + Nicotinamide adenine dinucleotide phosphate - reduced <=> 9-methyl-3-hydroxy-decanoyl-ACP + Nicotinamide adenine dinucleotide phosphate | cytosol | - | 428126.7.peg.1388 or 428126.7.peg.1949 | -
9-methyl-3-hydroxy-decanoyl-ACP hydro-lyase | 9-methyl-3-hydroxy-decanoyl-ACP => 9-methyl-trans-dec-2-enoyl-ACP + Water | cytosol | - | 428126.7.peg.1947 | -
3-oxoacyl-[acyl-carrier-protein] synthase (n-C8:0) | proton + Hexanoyl-ACP (n-C6:0ACP) + Malonyl-[acyl-carrier protein] => 3-Oxooctanoyl-[acyl-carrier protein] + acyl carrier protein + carbon dioxide | cytosol | 2.3.1.86 | 428126.7.peg.1948 and 428126.7.peg.1953 | -
3-oxoacyl-[acyl-carrier-protein] reductase (n-C8:0) | 3-Oxooctanoyl-[acyl-carrier protein] + proton + Nicotinamide adenine dinucleotide phosphate - reduced <=> (R)-3-Hydroxyoctanoyl-[acyl-carrier protein] + Nicotinamide adenine dinucleotide phosphate | cytosol | 1.1.1.100, 2.3.1.-, 2.3.1.85 | 428126.7.peg.1388 or 428126.7.peg.1949 | -
3-hydroxyacyl-[acyl-carrier-protein] dehydratase (n-C8:0) | (R)-3-Hydroxyoctanoyl-[acyl-carrier protein] => Water + trans-Oct-2-enoyl-[acyl-carrier protein] | cytosol | 2.3.1.-, 2.3.1.85, 2.3.1.86 | 428126.7.peg.1947 | -
8-methyl-decanoyl-ACPmalonyl-[acyl-carrier-protein] C-acyltransferase (decarboxylating) | 8-methyl-decanoyl-ACP + proton + Malonyl-[acyl-carrier protein] => 10-methyl-3-oxo-dodecanoyl-ACP + acyl carrier protein + carbon dioxide | cytosol | - | 428126.7.peg.1948 and 428126.7.peg.1953 | -
10-methyl-3-oxo-dodecanoyl-ACPNADP+ oxidoreductase | 10-methyl-3-oxo-dodecanoyl-ACP + proton + Nicotinamide adenine dinucleotide phosphate - reduced <=> 10-methyl-3-hydroxy-dodecanoyl-ACP + Nicotinamide adenine dinucleotide phosphate | cytosol | - | 428126.7.peg.1388 or 428126.7.peg.1949 | -
10-methyl-3-hydroxy-dodecanoyl-ACP hydro-lyase | 10-methyl-3-hydroxy-dodecanoyl-ACP => 10-methyl-trans-dodec-2-enoyl-ACP + Water | cytosol | - | 428126.7.peg.1947 | -
8-methyl-nonanoyl-ACPmalonyl-[acyl-carrier-protein] C-acyltransferase (decarboxylating) | 8-methyl-nonanoyl-ACP + proton + Malonyl-[acyl-carrier protein] => 10-methyl-3-oxo-undecanoyl-ACP + acyl carrier protein + carbon dioxide | cytosol | - | 428126.7.peg.1948 and 428126.7.peg.1953 | -
10-methyl-3-oxo-undecanoyl-ACPNADP+ oxidoreductase | 10-methyl-3-oxo-undecanoyl-ACP + proton + Nicotinamide adenine dinucleotide phosphate - reduced <=> 10-methyl-3-hydroxy-undecanoyl-ACP + Nicotinamide adenine dinucleotide phosphate | cytosol | - | 428126.7.peg.1388 or 428126.7.peg.1949 | -
10-methyl-3-hydroxy-undecanoyl-ACP hydro-lyase | 10-methyl-3-hydroxy-undecanoyl-ACP => 10-methyl-trans-undec-2-enoyl-ACP + Water | cytosol | - | 428126.7.peg.1947 | -
9-methyl-decanoyl-ACPmalonyl-[acyl-carrier-protein] C-acyltransferase (decarboxylating) | 9-methyl-decanoyl-ACP + proton + Malonyl-[acyl-carrier protein] => 11-methyl-3-oxo-dodecanoyl-ACP + acyl carrier protein + carbon dioxide | cytosol | - | 428126.7.peg.1948 and 428126.7.peg.1953 | -
11-methyl-3-oxo-dodecanoyl-ACPNADP+ oxidoreductase | 11-methyl-3-oxo-dodecanoyl-ACP + proton + Nicotinamide adenine dinucleotide phosphate - reduced <=> 11-methyl-3-hydroxy-dodecanoyl-ACP + Nicotinamide adenine dinucleotide phosphate | cytosol | - | 428126.7.peg.1388 or 428126.7.peg.1949 | -
11-methyl-3-hydroxy-dodecanoyl-ACP hydro-lyase | 11-methyl-3-hydroxy-dodecanoyl-ACP => 11-methyl-trans-dodec-2-enoyl-ACP + Water | cytosol | - | 428126.7.peg.1947 | -
beta-ketoacyl-ACP synthase | Acetyl-ACP + proton + Malonyl-[acyl-carrier protein] => acyl carrier protein + Acetoacetyl-ACP + carbon dioxide | cytosol | 2.3.1.-, 2.3.1.179, 2.3.1.180 | 428126.7.peg.1948 and 428126.7.peg.1953 | -
3-oxoacyl-[acyl-carrier-protein] reductase (n-C4:0) | Acetoacetyl-ACP + proton + Nicotinamide adenine dinucleotide phosphate - reduced <=> (3R)-3-Hydroxyacyl-[acyl-carrier protein] + Nicotinamide adenine dinucleotide phosphate | cytosol | 1.1.1.100 | 428126.7.peg.1388 or 428126.7.peg.1949 | -
3-hydroxyacyl-[acyl-carrier-protein] dehydratase (n-C4:0) | (3R)-3-Hydroxyacyl-[acyl-carrier protein] => But-2-enoyl-[acyl-carrier protein] + Water | cytosol | 4.2.1.58 | 428126.7.peg.1947 | -
3-hydroxy-palmetoyl-ACP synthesis | 2 proton + Malonyl-[acyl-carrier protein] + Myristoyl-ACP (n-C14:0ACP) + Nicotinamide adenine dinucleotide phosphate - reduced => R-3-hydroxypalmitoyl-[acyl-carrier protein] + acyl carrier protein + carbon dioxide + Nicotinamide adenine dinucleotide phosphate | cytosol | - | - | -

Genes: 428126.7.peg.1947, 428126.7.peg.1388, 428126.7.peg.1949, 428126.7.peg.1948, 428126.7.peg.1953